One subsystem of 180164.11 (emmamglass/ProbioticsAndWomensHealth), a genome-scale metabolic model of Blautia schinkii: 6 reactions and 8 genes.
The model file names no subsystems; reactions are grouped by the subsystem or pathway that their identifiers have in BiGG, VMH, KEGG or MetaCyc, so a group may be only a fragment of its pathway.
Gene identifiers with a prefix, such as blut:EW640_00995, appear to be sequence matches in KEGG and can belong to other species.

- Alkanesulfonate + O2 + FMNH2 <-> FMN + Sulfite + RCHO + H2O in the cytosol. alkanesulfonate, reduced-FMN:oxygen oxidoreductase (EC 1.14.14.5), encoded by blut:EW640_00995 or pam:PANA_1376.
- 6 H+ + Sulfite + 6 Reducedferredoxin <-> 3 H2O + H2S + 6 Oxidizedferredoxin in the cytosol. Sulfite Reductase (Ferredoxin) (EC 1.8.7.1), encoded by hhl:Halha_2341.
- HCN + H2S2O3 <-> Thiocyanate + H+ + Sulfite in the cytosol. thiosulfate:cyanide sulfurtranserase (EC 2.8.1.1), encoded by rho:RHOM_02925.
- H2O + 3-phosphoadenylylsulfate -> Phosphate + APS in the cytosol. 3'-Phospho-5'-Adenylyl Sulfate 3'-Phosphohydrolase (EC 3.1.3.7), encoded by blab:EYS05_00405 or mtt:Ftrac_2530.
- APS + FADH2 -> FAD + AMP + H+ + Sulfite in the cytosol. Amp,Sulfite:Acceptor Oxidoreductase (Adenosine-5'-Phosphosulfate-Forming) (EC 1.8.99.2), encoded by rum:CK1_29010 or rum:CK1_29020.
- H2O + Homocysteine -> NH3 + H+ + 2-Oxobutyrate + H2S in the cytosol. L-Homocysteine Hydrogen-Sulfide-Lyase (Deaminating; 2-Oxobutanoate-Forming) (EC 4.4.1.2), no gene assigned.

Subsystem: Sulfur metabolism